Lactobacillus odoratitofui DSM 19909 = JCM 15043 (Tjmoutinho/Lactobacillus): Thiamine metabolism
Organism: Secundilactobacillus odoratitofui DSM 19909 = JCM 15043
7 reactions and 10 genes.
The model file names no subsystems; reactions are grouped by the subsystem or pathway that their identifiers have in BiGG, VMH, KEGG or MetaCyc, so a group may be only a fragment of its pathway.

1. ATP:thiamine diphosphotransferase (rxn00440_c), EC 2.7.6.2
   ATP + Thiamin <-> AMP + TPP + H+  (cytosol)
   Genes: 1423776_._3_._peg_._1250

2. ATP:thiamin-phosphate phosphotransferase (rxn00438_c), EC 2.7.4.16
   ATP + H+ + Thiamine phosphate <-> ADP + TPP  (cytosol)
   Genes: 1423776_._3_._peg_._3443

3. Thiamin hydrolase (rxn01537_c), EC 3.5.99.2
   H2O + Thiamin -> H+ + Toxopyrimidine + 4-Methyl-5--2-hydroxyethyl-thiazole  (cytosol)
   Genes: 1423776_._3_._peg_._1524 or 1423776_._3_._peg_._3103

4. ATP:4-amino-5-hydroxymethyl-2-methylpyrimidine 5-phosphotransferase (rxn02484_c), EC 2.7.1.49
   ATP + Toxopyrimidine <-> ADP + H+ + 4-Amino-5-phosphomethyl-2-methylpyrimidine  (cytosol)
   Genes: 1423776_._3_._peg_._1792 or 1423776_._3_._peg_._1793 or 1423776_._3_._peg_._313

5. ATP:4-amino-2-methyl-5-phosphomethylpyrimidine phosphotransferase (rxn03108_c), EC 2.7.4.7
   ATP + H+ + 4-Amino-5-phosphomethyl-2-methylpyrimidine <-> ADP + 4-Amino-2-methyl-5-diphosphomethylpyrimidine  (cytosol)
   Genes: 1423776_._3_._peg_._1792 or 1423776_._3_._peg_._1793 or 1423776_._3_._peg_._313

6. 2-methyl-4-amino-5-hydroxymethylpyrimidine-diphosphate:4-methyl-5-(2-phosphoethyl)-thiazole 2-methyl-4-aminopyridine-5-methenyltransferase (rxn02305_c), EC 2.5.1.3
   4-Methyl-5--2-phosphoethyl-thiazole + 4-Amino-2-methyl-5-diphosphomethylpyrimidine <-> PPi + Thiamine phosphate  (cytosol)
   Genes: 1423776_._3_._peg_._2243 or 1423776_._3_._peg_._314

7. ATP:4-methyl-5-(2-hydroxyethyl)-thiazole 2-phosphotransferase (rxn03075_c), EC 2.7.1.50
   ATP + 4-Methyl-5--2-hydroxyethyl-thiazole <-> ADP + H+ + 4-Methyl-5--2-phosphoethyl-thiazole  (cytosol)
   Genes: 1423776_._3_._peg_._312

Genes: 1423776_._3_._peg_._2243, 1423776_._3_._peg_._314, 1423776_._3_._peg_._1792, 1423776_._3_._peg_._1793, 1423776_._3_._peg_._313, 1423776_._3_._peg_._1250, 1423776_._3_._peg_._1524, 1423776_._3_._peg_._3103, 1423776_._3_._peg_._312, 1423776_._3_._peg_._3443